model_spneumoniaeR6 (BioSystemsUM/biomeneco): Pyruvate metabolism
Organism: an organism or community that the file does not name
17 reactions and 19 genes.

1. AMP+Phosphoenolpyruvate+Orthophosphate=>ATP+Pyruvate+H2O (R00199_C3_in), EC 2.7.9.2
   AMP + Phosphoenolpyruvate + Orthophosphate => H2O + Pyruvate + ATP  (inlasmic)
   Genes: spr0704

2. Pyruvate+Thiamindiphosphate=>2-(alpha-Hydroxyethyl)thiaminediphosphate+CO2 (R00014_C3_in), EC 1.2.4.1, 2.2.1.6, 4.1.1.1
   Thiamin diphosphate + Pyruvate => 2-(alpha-Hydroxyethyl)thiamine diphosphate + CO2  (inlasmic)
   Genes: ilvH [spr0402] or ilvB [spr0401]

3. 2-(alpha-Hydroxyethyl)thiaminediphosphate+EnzymeN6-(lipoyl)lysine=>[Dihydrolipoyllysine-residueacetyltransferase]S-acetyldihydrolipoyllysine+Thiamindiphosphate (R03270_C3_in), EC 1.2.4.1
   2-(alpha-Hydroxyethyl)thiamine diphosphate + Enzyme N6-(lipoyl)lysine => Thiamin diphosphate + [Dihydrolipoyllysine-residue acetyltransferase] S-acetyldihydrolipoyllysine  (inlasmic)

4. Acetyl-CoA+EnzymeN6-(dihydrolipoyl)lysine<=>CoA+[Dihydrolipoyllysine-residueacetyltransferase]S-acetyldihydrolipoyllysine (R02569_C3_in), EC 2.3.1.12
   Enzyme N6-(dihydrolipoyl)lysine + Acetyl-CoA <=> CoA + [Dihydrolipoyllysine-residue acetyltransferase] S-acetyldihydrolipoyllysine  (inlasmic)
   Genes: acoC [spr1049]

5. Pyruvate+Orthophosphate+Oxygen=>Acetylphosphate+Hydrogenperoxide+CO2 (R00207_C3_in), EC 1.2.3.3
   Oxygen + Pyruvate + Orthophosphate => Acetyl phosphate + Hydrogen peroxide + CO2  (inlasmic)
   Genes: spxB [spr0642]

6. ATP+Acetate<=>ADP+Acetylphosphate (R00315_C3_in), EC 2.7.2.1
   ATP + Acetate <=> Acetyl phosphate + ADP  (inlasmic)
   Genes: ackA [spr1854]

7. Acetylphosphate+H2O=>Acetate+Orthophosphate (R00317_C3_in), EC 3.6.1.7
   H2O + Acetyl phosphate => Orthophosphate + Acetate  (inlasmic)
   Genes: acyP [spr1789]

8. CoA+Acetylphosphate<=>Acetyl-CoA+Orthophosphate (R00230_C3_in), EC 2.3.1.8
   CoA + Acetyl phosphate <=> Acetyl-CoA + Orthophosphate  (inlasmic)
   Genes: pta [spr1007]

9. Acetaldehyde+CoA+NAD+<=>Acetyl-CoA+NADH+H+ (R00228_C3_in), EC 1.2.1.10
   CoA + Acetaldehyde + NAD+ <=> NADH + H+ + Acetyl-CoA  (inlasmic)
   Genes: adhE [spr1837]

10. 2Acetyl-CoA=>CoA+Acetoacetyl-CoA (R00238_C3_in), EC 2.3.1.9
   2 Acetyl-CoA => CoA + Acetoacetyl-CoA  (inlasmic)

11. ATP+Acetyl-CoA+HCO3-+H+=>ADP+Orthophosphate+Malonyl-CoA (R00742_C3_in), EC 6.4.1.2
   H+ + Acetyl-CoA + ATP + HCO3- => Orthophosphate + ADP + Malonyl-CoA  (inlasmic)
   Genes: accD [spr0386] and accA [spr0387] and spr0388

12. CoA+Pyruvate=>Acetyl-CoA+Formate (R00212_C3_in), EC 2.3.1.54
   CoA + Pyruvate => Formate + Acetyl-CoA  (inlasmic)
   Genes: pflF [spr0232] or pfl [spr0415]

13. Pyruvate+NADH+H+=>(S)-Lactate+NAD+ (R00703_C3_in), EC 1.1.1.27
   NADH + H+ + Pyruvate => (S)-Lactate + NAD+  (inlasmic)
   Genes: ldh [spr1100]

14. (S)-lactate+oxygen=>pyruvate+hydrogenperoxide (LCTO_in), EC 1.13.12.4
   Oxygen + (S)-Lactate => Pyruvate + Hydrogen peroxide  (inlasmic)
   Genes: lctO [spr0627]

15. H2O+Phosphoenolpyruvate+CO2=>Orthophosphate+Oxaloacetate (R00345_C3_in), EC 4.1.1.31
   H2O + Phosphoenolpyruvate + CO2 => Oxaloacetate + Orthophosphate  (inlasmic)
   Genes: ppc [spr0974]

16. ADP+Phosphoenolpyruvate=>ATP+Pyruvate (R00200_C3_in), EC 2.7.1.40
   Phosphoenolpyruvate + ADP => Pyruvate + ATP  (inlasmic)
   Genes: pykF [spr0797]

17. EnzymeN6-(dihydrolipoyl)lysine+NAD+<=>EnzymeN6-(lipoyl)lysine+NADH+H+ (R07618_C3_in), EC 1.8.1.4
   Enzyme N6-(dihydrolipoyl)lysine + NAD+ <=> NADH + H+ + Enzyme N6-(lipoyl)lysine  (inlasmic)
   Genes: acoL [spr1048]

Genes: ackA, acyP, spr0704, ppc, adhE, ilvH, ilvB, acoC, pykF, pta, accD, accA, spr0388, lctO, spxB, pflF, pfl, ldh, acoL